One subsystem of iJO1366 (dn8-bit/Muacc), a genome-scale metabolic model of Escherichia coli str. K-12 substr. MG1655: 27 reactions and 34 genes.

- Reduced thioredoxin + fused thiol:disulfide interchange protein (oxidized) => Oxidized thioredoxin + fused thiol:disulfide interchange protein (reduced) in the cytoplasm. DsbD reductase, encoded by (dsbD and trxC) or (dsbD and trxA).
- S-Adenosyl-L-methionine + trans-Aconitate => S-Adenosyl-L-homocysteine + E-3-carboxy-2-pentenedioate 6-methyl ester in the cytoplasm. Trans-aconitate methyltransferase (EC 2.1.1.144), encoded by tam.
- trans-Aconitate <=> cis-Aconitate in the cytoplasm. aconitate isomerase (spontaneous) (EC 5.3.3.7), spontaneous (no gene).
- glutaredoxin (oxidized) + 2 Reduced glutathione => Oxidized glutathione + glutaredoxin (reduced) in the cytoplasm. glutaredoxin reductase (EC 1.8.4.2), encoded by ((grxB or grxC) or grxD) or grxA.
- Selenide + ATP + H2O => AMP + Phosphate + Selenophosphate in the cytoplasm. Selenophosphate synthase (EC 2.7.9.3), encoded by selD.
- Oxalureate + Phosphate => Oxamate + Carbamoyl phosphate in the cytoplasm. oxamate transcarbamoylase (EC 2.1.3.5), no gene assigned.
- ATP + Ammonium + CO2 <=> 2 H+ + ADP + Carbamoyl phosphate in the cytoplasm. Carbamate kinase (EC 2.7.2.2), encoded by (ybcF or yahI) or yqeA.
- Menaquinone 8 [cytoplasm] + periplasmic protein disulfide isomerase I (reduced) [periplasm] => Menaquinol 8 [cytoplasm] + periplasmic protein disulfide isomerase I (oxidized) [periplasm]. DsbA protein reoxidation reaction (anaerobic), encoded by dsbA and dsbB.
- periplasmic protein disulfide isomerase I (reduced) [periplasm] + Ubiquinone-8 [cytoplasm] => Ubiquinol-8 [cytoplasm] + periplasmic protein disulfide isomerase I (oxidized) [periplasm]. DsbA protein reoxidation reaction (aerobic), encoded by dsbA and dsbB.
- 2 Superoxide anion + 2 H+ => Hydrogen peroxide + O2 in the cytoplasm. superoxide dismutase (EC 1.15.1.1), encoded by sodA or sodB. Closed in the default model.
- applipoprotein + Phosphatidylglycerol (dihexadecanoyl, n-C16:0) => lipoprotein + 2-Acyl-sn-glycero-3-phosphoglycerol (n-C16:0) in the periplasm. apolipoprotein N-acyltransferase (phosphatidylglycerol, periplasm), encoded by lnt and lpp.
- Phosphonate + H2O => H2 + Phosphate in the periplasm. Phosphonate hydrogenase (periplasm), encoded by phoA.
- NAD+ + Choline => H+ + NADH + Betaine aldehyde in the cytoplasm. choline dehydrogenase (EC 1.1.99.1), encoded by betA.
- NAD+ + H2O + Betaine aldehyde => 2 H+ + NADH + Glycine betaine in the cytoplasm. betaine-aldehyde dehydrogenase (EC 1.2.1.8), encoded by betB.
- NADP+ + H2O + Betaine aldehyde => 2 H+ + NADPH + Glycine betaine in the cytoplasm. betaine-aldehyde dehydrogenase (EC 1.2.1.8), encoded by betB.
- NADPH + 2 flavodoxin semi oxidized => NADP+ + H+ + 2 Flavodoxin reduced in the cytoplasm. flavodoxin reductase (NADPH), encoded by (fldA and fpr) or (fldB and fpr).
- periplasmic disulfide isomerase/thiol-disulphide oxidase (oxidized) + 2 Reduced glutathione => periplasmic disulfide isomerase/thiol-disulphide oxidase (reduced) + Oxidized glutathione in the periplasm. DsbG:glutathione thiotransferase, encoded by dsbG.
- H2O + CO2 <=> H+ + Bicarbonate in the cytoplasm. HCO3 equilibration reaction (EC 4.2.1.1), encoded by can or cynT.
- 2 Reduced glutathione + protein disulfide isomerase II (oxidized) => protein disulfide isomerase II (reduced) + Oxidized glutathione in the periplasm. DsbC:glutathione thiotransferase, encoded by dsbC.
- Hydrogen peroxide + Reduced thioredoxin => Oxidized thioredoxin + 2 H2O in the cytoplasm. hydrogen peroxide reductase (thioredoxin) (EC 1.11.1.15, 1.11.1.16), encoded by ((bcp and trxA) or (bcp and trxC)) or btuE.
- Thiosulfate + Hydrogen cyanide => H+ + Thiocyanate + Sulfite in the cytoplasm. Cyanide sulfurtransferase (EC 2.8.1.1), encoded by glpE.
- 2 H+ + 2 Superoxide anion => O2 + Hydrogen peroxide in the periplasm. superoxide dismutase (EC 1.15.1.1), encoded by sodC. Closed in the default model.
- ATP + H2O => H+ + Phosphate + ADP in the cytoplasm. ATP maintenance requirement (EC 3.6.1.15, 3.6.1.3, 3.6.1.5), no gene assigned.
- phosphatidylethanolamine (dihexadecanoyl, n-C16:0) + applipoprotein => lipoprotein + 2-Acyl-sn-glycero-3-phosphoethanolamine (n-C16:0) in the periplasm. apolipoprotein N-acyltransferase (phosphatidylethanolamine, periplasm), encoded by lnt and lpp.
- Urate + 2 H2O + O2 => Hydrogen peroxide + Allantoin + CO2 in the cytoplasm. uricase (EC 1.7.3.3), no gene assigned.
- Hydrogen peroxide + 2 Reduced glutathione => Oxidized glutathione + 2 H2O in the cytoplasm. glutathione peridoxase (EC 1.11.1.9), encoded by btuE.
- 2 Hydrogen peroxide => 2 H2O + O2 in the cytoplasm. catalase (EC 1.11.1.6), encoded by katE or katG. Closed in the default model.

Genes: dsbD, trxC, trxA, tam, grxB, grxC, grxD, grxA, selD, dsbA, dsbB, sodA, sodB, lnt, lpp, betB, phoA, betA, fldA, fpr, fldB, ybcF, yahI, yqeA, dsbG, can, cynT, dsbC, bcp, btuE, glpE, sodC, katE, katG

Subsystem: Unassigned